One subsystem of AGORA2 Alistipes sp AL 1, a genome-scale metabolic model of Alistipes sp AL 1, version 2.01: 4 reactions and 2 genes.

reaction | equation | compartment | EC | gene rule | PMID
arabinotriose arabinosidase, periplasmatic | Arabinotriose + 2 H2O → 3 L-arabinose | periplasm | - | - | -
a-galactosidase (melibiose) | H2O + Melibiose → D-Galactose + D-glucose | cytosol | 3.2.1.22 | TA91_RS11225 or TA91_RS03810 | -
a-galactosidase (stachyose) | H2O + Stachyose ⇌ D-Galactose + Raffinose | cytosol | 3.2.1.22 | TA91_RS03810 or TA91_RS11225 | -
Raffinose galactohydrolase | H2O + Raffinose → D-Galactose + Sucrose | cytosol | 3.2.1.22 | TA91_RS03810 or TA91_RS11225 | -

Subsystem: Plant polysaccharide degradation